Pathway: Biotin metabolism - Bacillus sp. H15-1
KEGG pathway bach00780
Organism: Bacillus sp. H15-1 (Prokaryotes > Bacteria > Bacilli > Bacillus)
The steps and any description are KEGG's general ones. This genome's genes are matched to them by orthology.
Only part of this genome's gene assignments is listed here.
Class: Metabolism > Metabolism of cofactors and vitamins

[Reactions]
- 3-Ketoglutaryl-[acp] methyl ester => 3-Hydroxyglutaryl-[acp] methyl ester. 3-Ketoglutaryl-[acp] methyl ester + NADPH + H+ <=> 3-Hydroxyglutaryl-[acp] methyl ester + NADP+ (R10116, EC 1.1.1.100). Catalysed by 3-oxoacyl-[acyl-carrier protein] reductase: BSZ43_08860.
- 3-Ketopimeloyl-[acp] methyl ester => 3-Hydroxypimeloyl-[acp] methyl ester. 3-Ketopimeloyl-[acp] methyl ester + NADPH + H+ <=> 3-Hydroxypimeloyl-[acp] methyl ester + NADP+ (R10120, EC 1.1.1.100). Catalysed by 3-oxoacyl-[acyl-carrier protein] reductase: BSZ43_08860.
